One subsystem of EMBL GEMs Mycobacterium abscessus, a genome-scale metabolic model of Mycobacterium abscessus: 6 reactions and 7 genes.
The model file names no subsystems; reactions are grouped by the subsystem or pathway that their identifiers have in BiGG, VMH, KEGG or MetaCyc, so a group may be only a fragment of its pathway.

1. Lysine oxygenase, EC 1.13.12.2
   L-Lysine + O2 → CO2 + H+ + H2O + 5-Aminopentanamide  (cytosol)
   Genes: YP_001701566.1

2. APENTAMAH, EC 3.5.1.30
   H2O + 5-Aminopentanamide → 5-Aminopentanoate + Ammonia  (cytosol)
   Genes: YP_001701567.1

3. 5-aminopentanoate:2-oxoglutarate aminotransferase, EC 2.6.1.48
   2-Oxoglutarate + 5-Aminopentanoate ⇌ L-Glutamate + 5-Oxopentanoate  (cytosol)
   Genes: YP_001705141.1

4. Glutarate-semialdehyde:NAD+ oxidoreductase, EC 1.2.1.20
   H2O + NAD+ + 5-Oxopentanoate → 2 H+ + NADH + Glutarate  (cytosol)
   Genes: YP_001701240.1 or YP_001704935.1 or YP_001705048.1

5. Glutaryl-CoA synthetase, EC 6.2.1.6
   ATP + CoA + Glutarate → ADP + Phosphate + Glutaryl-CoA  (cytosol)

6. Glutaryl-CoA dehydrogenase (citosol), EC 1.3.99.7
   FAD + H+ + Glutaryl-CoA → Crotonoyl-CoA + CO2 + FADH2  (cytosol)
   Genes: YP_001705332.1

Genes: YP_001701567.1, YP_001705141.1, YP_001705332.1, YP_001701566.1, YP_001701240.1, YP_001704935.1, YP_001705048.1

Subsystem: Lysine metabolism